Cardiolipin Biosynthesis CL(10:0/16:1(11Z)/18:1(9Z)/26:0) (SMP0004613, PW005411)

Organism: Saccharomyces cerevisiae
Category: Metabolic

Description:
The biosynthesis of cardiolipin (CL) begins in the endoplasmic reticulum. Glycerone phosphate interacts with an NADPH resulting in the release of NADP and glycerol 3-phosphate. Glycerol 3-phosphate reacts with glycerol-3-phosphate O-acyltransferase resulting in the release of 1-acyl-sn-glycerol 3-phosphate (lysophosphatidic acid or LysoPA). The resulting compound reacts with an acyl-CoA via lysophosphatidate acyltransferase, resulting in the release of a phosphatidic acid (PA or 1,2-diacyl-sn-glycerol 3-phosphate). Phosphatidic acid is transported to the mitochondrial outer membrane. Once in, it gets transported into the mitochondrial inner membrane. The phosphatidic acid reacts with cytidine triphosphate through a phosphatidate cytidyltransferase resulting in the release of a CDP-diacylglycerol (CDP-DG). The resulting compound reacts with a glycerol 3-phosphate through a CDP-diacylglycerol-glycerol-3-phosphate 3-phosphatidyltransferase resulting in the release of cytidine monophosphate and phosphatidylglycerophosphate (PGP). PGP reacts with phosphatidylglycerophosphatase GEP4 resulting in the release of phosphatidylglycerol (PG). PG reacts with a CDP-DG through a cardiolipin synthase resulting in the release of CL and cytidine monophosphate. Cardiolipin remodelling begins with the removal of an acyl chain to form 1-monolysocardiolipin (1-MLCL) via the lipase Cld1p. This is followed by the enzyme Taz1p transferring an acyl chain from a phospholipid (e.g. phosphatidylcholine) to reform cardiolipin.

Proteins:
Glycerol-3-phosphate O-acyltransferase 2 (GPT2, P36148); Glycerol-3-phosphate O-acyltransferase 1 (SCT1, P32784); acyl-CoA:lyso-phospholipid acyltransferase (ALE1, Q08548); Probable 1-acyl-sn-glycerol-3-phosphate acyltransferase (SLC1, P33333); Lipase 4 (TGL4, P36165); Lysophosphatidic acid:oleoyl-CoA acyltransferase 1 (LOA1, Q06508); Lipase 5 (TGL5, Q12043); CDP-diacylglycerol--glycerol-3-phosphate 3-phosphatidyltransferase (PGS1, P25578); Phosphatidate cytidylyltransferase, mitochondrial (TAM41, P53230); Phosphatidylglycerophosphatase GEP4, mitochondrial (GEP4, P38812); Protein UPS1, mitochondrial (UPS1, Q05776); Mitochondrial distribution and morphology protein 34 (MDM34, P53083); Phosphatidate cytidylyltransferase (CDS1, P38221); Mitochondrial distribution and morphology protein 35 (MDM35, O60200); Maintenance of mitochondrial morphology protein 1 (MMM1, P41800); Mitochondrial distribution and morphology protein 10 (MDM10, P18409); Mitochondrial distribution and morphology protein 12 (MDM12, Q92328); Cardiolipin synthase (CMP-forming) (CRD1, Q07560); lipase Cldp1 (CENPK1137D_3078, N1P9W4); transacylase Taz1p (CENPK1137D_1833, N1NWI7)

Metabolites:
(2E)-Hexadecenoyl-CoA; 1-MLCL(0:0/16:0/16:0/16:0); 1-palmitoylglycerol 3-phosphate; 2-MLCL(16:0/16:0/16:0/0:0); CDP-DG(10:0/16:1(11Z)); CDP-DG(18:1(9Z)/26:0); CL(10:0/16:1(11Z)/18:1(9Z)/26:0); Coenzyme A; Cytidine monophosphate; Cytidine triphosphate; Glycerol 3-phosphate; Glycerone phosphate; Hydrogen Ion; NADP; NADPH; PA(10:0/16:1(11Z)); PG(16:0/16:0); PGP(16:0/16:0); Palmityl-CoA; Phosphate; Pyrophosphate; Water

Reactions:
1. Hydrogen Ion + Glycerone phosphate + NADPH => NADP + Glycerol 3-phosphate
2. (2E)-Hexadecenoyl-CoA + Glycerol 3-phosphate => Coenzyme A + 1-palmitoylglycerol 3-phosphate; catalysed by Glycerol-3-phosphate O-acyltransferase (GPT2, SCT1)
3. Palmityl-CoA + 1-palmitoylglycerol 3-phosphate => Coenzyme A + PA(10:0/16:1(11Z)); catalysed by oleoyl-CoA: lysophosphatidate acyltransferase (LOA1, ALE1, TGL4, SLC1, TGL5)
4. Transport: PA(10:0/16:1(11Z)) [Endoplasmic Reticulum] => PA(10:0/16:1(11Z)) [Mitochondrial Outer Membrane]; transporter: ERMES COMPLEX (MMM1, MDM12, MDM10, MDM34)
5. Transport: PA(10:0/16:1(11Z)) [Mitochondrial Outer Membrane] => PA(10:0/16:1(11Z)) [Inner Membrane]; transporter: Ups1/Mdm35p heterodimer (UPS1, MDM35)
6. PA(10:0/16:1(11Z)) + Cytidine triphosphate + Hydrogen Ion => Pyrophosphate + CDP-DG(10:0/16:1(11Z)); catalysed by Phosphatidate cytidylyltransferase (CDS1, TAM41); EC 2.7.7.41
7. CDP-DG(10:0/16:1(11Z)) + Glycerol 3-phosphate => Cytidine monophosphate + PGP(16:0/16:0) + Hydrogen Ion; catalysed by CDP-diacylglycerol--glycerol-3-phosphate 3-phosphatidyltransferase (PGS1); EC 2.7.8.5
8. Water + PGP(16:0/16:0) => PG(16:0/16:0) + Phosphate; catalysed by Phosphatidylglycerophosphatase GEP4, mitochondrial (GEP4); EC 3.1.3.27
9. PG(16:0/16:0) + CDP-DG(18:1(9Z)/26:0) => Cytidine monophosphate + CL(10:0/16:1(11Z)/18:1(9Z)/26:0) + Hydrogen Ion; catalysed by Cardiolipin synthase (CMP-forming) (CRD1); EC 2.7.8.41
10. CL(10:0/16:1(11Z)/18:1(9Z)/26:0) => CL(10:0/16:1(11Z)/18:1(9Z)/26:0) (the change is not specified)
11. CL(10:0/16:1(11Z)/18:1(9Z)/26:0) => 1-MLCL(0:0/16:0/16:0/16:0); catalysed by lipase Cldp1 (CENPK1137D_3078)
12. 1-MLCL(0:0/16:0/16:0/16:0) => 2-MLCL(16:0/16:0/16:0/0:0)
13. 2-MLCL(16:0/16:0/16:0/0:0) => 2-MLCL(16:0/16:0/16:0/0:0) (the change is not specified)
14. 2-MLCL(16:0/16:0/16:0/0:0) => CL(10:0/16:1(11Z)/18:1(9Z)/26:0); catalysed by transacylase Taz1p (CENPK1137D_1833)